Pathway: Nucleotide metabolism - Mycoplasma miroungirhinis
KEGG pathway mmio01232
Organism: Mycoplasma miroungirhinis (Prokaryotes > Bacteria > Mycoplasmatota > Mycoplasma)
Derived from the reference map by orthology, which does not show that the pathway is active here.
Only part of this genome's gene assignments is listed here.
Class: Pathway map

Deoxyribonucleotide biosynthesis, ADP/GDP/CDP/UDP => dATP/dGTP/dCTP/dUTP (module M00053, partly present):
1. ADP => dADP. dADP + Thioredoxin disulfide + H2O <=> Thioredoxin + ADP (R02017, EC 1.17.4.1). Catalysed by ribonucleoside-diphosphate reductase alpha chain: nrdE (HLA92_02995); ribonucleoside-diphosphate reductase beta chain: nrdF (HLA92_03005).
2. dADP <=> dATP. Reaction R01137.
3. New starting compound: GDP => dGDP. dGDP + Thioredoxin disulfide + H2O <=> GDP + Thioredoxin (R02019, EC 1.17.4.1). Catalysed by ribonucleoside-diphosphate reductase alpha chain: nrdE; ribonucleoside-diphosphate reductase beta chain: nrdF.
4. dGDP <=> dGTP. Reaction R01857.
5. New starting compound: CDP => dCDP. dCDP + Thioredoxin disulfide + H2O <=> Thioredoxin + CDP (R02024, EC 1.17.4.1). Catalysed by ribonucleoside-diphosphate reductase alpha chain: nrdE; ribonucleoside-diphosphate reductase beta chain: nrdF.
6. dCDP <=> dCTP. Reaction R02326.
7. New starting compound: UDP <=> dUDP. dUDP + Thioredoxin disulfide + H2O <=> Thioredoxin + UDP (R02018, EC 1.17.4.1). Catalysed by ribonucleoside-diphosphate reductase alpha chain: nrdE; ribonucleoside-diphosphate reductase beta chain: nrdF.
8. dUDP <=> dUTP. Reaction R02331.

Further reactions:
Inosine <=> Hypoxanthine. Inosine + Orthophosphate <=> Hypoxanthine + alpha-D-Ribose 1-phosphate (R01863, EC 2.4.2.1). Catalysed by purine-nucleoside phosphorylase: deoD (HLA92_01285).
GMP <=> GDP. ATP + GMP <=> ADP + GDP (R00332, EC 2.7.4.8). Catalysed by guanylate kinase: gmk (HLA92_02145).
Guanosine <=> Guanine. Guanosine + Orthophosphate <=> Guanine + alpha-D-Ribose 1-phosphate (R02147, EC 2.4.2.1). Catalysed by purine-nucleoside phosphorylase: deoD.
Hypoxanthine => IMP. IMP + Diphosphate <=> Hypoxanthine + 5-Phospho-alpha-D-ribose 1-diphosphate (R01132, EC 2.4.2.8). Catalysed by hypoxanthine phosphoribosyltransferase: hpt (HLA92_01150).
Deoxyguanosine <=> Guanine. Deoxyguanosine + Orthophosphate <=> Guanine + 2-Deoxy-D-ribose 1-phosphate (R01969, EC 2.4.2.1). Catalysed by purine-nucleoside phosphorylase: deoD.
Guanine => GMP. GMP + Diphosphate <=> Guanine + 5-Phospho-alpha-D-ribose 1-diphosphate (R01229, EC 2.4.2.8). Catalysed by hypoxanthine phosphoribosyltransferase: hpt.
dGMP <=> dGDP. ATP + dGMP <=> ADP + dGDP (R02090, EC 2.7.4.8). Catalysed by guanylate kinase: gmk.
Uracil => UMP. UMP + Diphosphate <=> Uracil + 5-Phospho-alpha-D-ribose 1-diphosphate (R00966, EC 2.4.2.9). Catalysed by uracil phosphoribosyltransferase: upp (HLA92_01270).
Uridine <=> Uracil. Uridine + Orthophosphate <=> Uracil + alpha-D-Ribose 1-phosphate (R01876, EC 2.4.2.2). Catalysed by pyrimidine-nucleoside phosphorylase: HLA92_01280.
CMP <=> CDP. ATP + CMP <=> ADP + CDP (R00512, EC 2.7.4.25). Catalysed by CMP/dCMP kinase: cmk (HLA92_01040).
Cytidine => Uridine. Cytidine + H2O <=> Uridine + Ammonia (R01878, EC 3.5.4.5). Catalysed by cytidine deaminase: cdd (HLA92_01745).
Cytidine <=> Cytosine. Cytidine + Orthophosphate <=> Cytosine + alpha-D-Ribose 1-phosphate (R02296, EC 2.4.2.2). Catalysed by pyrimidine-nucleoside phosphorylase: HLA92_01280.
dCMP <=> dCDP. ATP + dCMP <=> ADP + dCDP (R01665, EC 2.7.4.25). Catalysed by CMP/dCMP kinase: cmk.
Deoxycytidine => Deoxyuridine. Deoxycytidine + H2O <=> Deoxyuridine + Ammonia (R02485, EC 3.5.4.5). Catalysed by cytidine deaminase: cdd.
Thymidine <=> Thymine. Thymidine + Orthophosphate <=> Thymine + 2-Deoxy-D-ribose 1-phosphate (R01570, EC 2.4.2.2). Catalysed by pyrimidine-nucleoside phosphorylase: HLA92_01280.
Adenosine <=> Adenine. Adenosine + Orthophosphate <=> Adenine + alpha-D-Ribose 1-phosphate (R01561, EC 2.4.2.1). Catalysed by purine-nucleoside phosphorylase: deoD.
Xanthine => Xanthosine 5'-phosphate. Xanthosine 5'-phosphate + Diphosphate <=> Xanthine + 5-Phospho-alpha-D-ribose 1-diphosphate (R02142, EC 2.4.2.8). Catalysed by hypoxanthine phosphoribosyltransferase: hpt.
Xanthosine <=> Xanthine. Xanthosine + Orthophosphate <=> Xanthine + alpha-D-Ribose 1-phosphate (R02297, EC 2.4.2.1). Catalysed by purine-nucleoside phosphorylase: deoD.
Deoxyinosine <=> Hypoxanthine. Deoxyinosine + Orthophosphate <=> Hypoxanthine + 2-Deoxy-D-ribose 1-phosphate (R02748, EC 2.4.2.1). Catalysed by purine-nucleoside phosphorylase: deoD.
Deoxyadenosine <=> Adenine. Deoxyadenosine + Orthophosphate <=> Adenine + 2-Deoxy-D-ribose 1-phosphate (R02557, EC 2.4.2.1). Catalysed by purine-nucleoside phosphorylase: deoD.
